UMP biosynthesis II in an organism or community that the file does not name
Subsystem of output_pathwaytools_ec042 (PaulineGHG/aucomana), a genome-scale metabolic model of an organism or community that the file does not name. It holds 7 reactions and 18 genes.

reaction | equation | compartment | EC | gene rule | PMID
dihydroorotase | (S)-dihydroorotate + H2O <=> H+ + N-carbamoyl-L-aspartate | cytosol | - | EC042_1129 | -
aspartate carbamoyltransferase | L-aspartate + carbamoyl phosphate <=> H+ + phosphate + N-carbamoyl-L-aspartate | cytosol | - | (EC042_3081) or (EC042_4723) or (EC042_4722) | -
GMP synthase [glutamine-hydrolyzing] | L-glutamine + H2O => L-glutamate + ammonium | cytosol | - | (EC042_0035) or (EC042_0702) or (EC042_2268) or (EC042_0034) or (EC042_2266) or (EC042_1657) or (EC042_3502) or (EC042_3503) or (EC042_2979) or (EC042_0524) or (EC042_2708) | -
orotate phosphoribosyltransferase | orotidine 5'-phosphate + diphosphate <=> 5-phospho-α-D-ribose 1-diphosphate + orotate | cytosol | - | EC042_3948 | -
orotidine 5'-phosphate decarboxylase | H+ + orotidine 5'-phosphate => CO2 + UMP | cytosol | - | EC042_1406 | -
carbamoyl-phosphate synthase | 2 ATP + hydrogencarbonate + ammonium => 2 ADP + phosphate + carbamoyl phosphate + 2 H+ | cytosol | - | (EC042_0035) or (EC042_0034) | -
dihydroorotate dehydrogenase | fumarate + (S)-dihydroorotate => orotate + succinate | cytosol | - | EC042_1029 | -

Genes: EC042_3081, EC042_4723, EC042_4722, EC042_1129, EC042_0035, EC042_0702, EC042_2268, EC042_0034, EC042_2266, EC042_1657, EC042_3502, EC042_3503, EC042_2979, EC042_0524, EC042_2708, EC042_3948, EC042_1406, EC042_1029